29914471_MC_GEM (izzymgm/SBMLfiles_kbase): Purine metabolism
Organism: an organism or community that the file does not name
17 reactions and 20 genes.
The model file names no subsystems; reactions are grouped by the subsystem or pathway that their identifiers have in BiGG, VMH, KEGG or MetaCyc, so a group may be only a fragment of its pathway.

reaction | equation | compartment | EC | gene rule | PMID
ADENPRIBOSYLTRAN_RXN: ADENPRIBOSYLTRAN-RXN | AMP + diphosphate ⇌ adenine + 5-phospho-alpha-D-ribose 1-diphosphate | CCO-CYTOSOL | 2.4.2.7 | blongannot.CDS.3137 | -
PRPPAMIDOTRANS_RXN: PRPPAMIDOTRANS-RXN | 5-phospho-alpha-D-ribose 1-diphosphate + L-glutamine + H2O → 5-phospho-beta-D-ribosylamine + diphosphate + L-glutamate | CCO-CYTOSOL | 2.4.2.14 | blongannot.CDS.2530 | -
GLYRIBONUCSYN_RXN: GLYRIBONUCSYN-RXN | 5-phospho-beta-D-ribosylamine + ATP + glycine → H+ + ADP + phosphate + N1-(5-phospho-beta-D-ribosyl)glycinamide | CCO-CYTOSOL | 6.3.4.13 | blongannot.CDS.2528 | -
FGAMSYN_RXN: FGAMSYN-RXN | ATP + N2-formyl-N1-(5-phospho-beta-D-ribosyl)glycinamide + L-glutamine + H2O → H+ + L-glutamate + ADP + phosphate + 2-(formamido)-N1-(5-phospho-beta-D-ribosyl)acetamidine | CCO-CYTOSOL | 6.3.5.3 | blongannot.CDS.2545 | -
AIRS_RXN: AIRS-RXN | ATP + 2-(formamido)-N1-(5-phospho-beta-D-ribosyl)acetamidine → H+ + ADP + phosphate + 5-amino-1-(5-phospho-beta-D-ribosyl)imidazole | CCO-CYTOSOL | 6.3.3.1 | blongannot.CDS.2529 | -
AIRCARBOXY_RXN: AIRCARBOXY-RXN | 5-amino-1-(5-phospho-beta-D-ribosyl)imidazole + CO2 → 2 H+ + 5-amino-1-(5-phospho-D-ribosyl)imidazole-4-carboxylate | CCO-CYTOSOL | 4.1.1.21 | blongannot.CDS.2521 and blongannot.CDS.2522 | -
SAICARSYN_RXN: SAICARSYN-RXN | ATP + 5-amino-1-(5-phospho-D-ribosyl)imidazole-4-carboxylate + L-aspartate → H+ + ADP + phosphate + 5'-phosphoribosyl-4-(N-succinocarboxamide)-5-aminoimidazole | CCO-CYTOSOL | 6.3.2.6 | blongannot.CDS.2546 | -
AICARSYN_RXN: AICARSYN-RXN | 5'-phosphoribosyl-4-(N-succinocarboxamide)-5-aminoimidazole → fumarate + 5-amino-1-(5-phospho-D-ribosyl)imidazole-4-carboxamide | CCO-CYTOSOL | 4.3.2.2 | blongannot.CDS.3517 | -
IMPCYCLOHYDROLASE_RXN: IMPCYCLOHYDROLASE-RXN | 5-formamido-1-(5-phospho-D-ribosyl)-imidazole-4-carboxamide → IMP + H2O | CCO-CYTOSOL | 3.5.4.10 | blongannot.CDS.1141 | -
IMP_DEHYDROG_RXN: IMP-DEHYDROG-RXN | IMP + H2O + NAD+ ⇌ XMP + NADH + H+ | CCO-CYTOSOL | 1.1.1.205 | blongannot.CDS.3594 or blongannot.CDS.3192 | -
XMPXAN_RXN: XMPXAN-RXN | XMP + H2O → xanthosine + phosphate | CCO-CYTOSOL | 3.1.3.5 | blongannot.CDS.1500 or blongannot.CDS.3480 or blongannot.CDS.3490 | -
GMP_SYN_GLUT_RXN: GMP-SYN-GLUT-RXN | XMP + H2O + L-glutamine + ATP → 2 H+ + L-glutamate + GMP + diphosphate + AMP | CCO-CYTOSOL | 6.3.5.2 | blongannot.CDS.2351 or blongannot.CDS.2700 | -
GUANYL_KIN_RXN: GUANYL-KIN-RXN | ATP + GMP → ADP + GDP | CCO-CYTOSOL | 2.7.4.8 | blongannot.CDS.3431 | -
ADENYLOSUCCINATE_SYNTHASE_RXN: ADENYLOSUCCINATE-SYNTHASE-RXN | L-aspartate + IMP + GTP → 2 H+ + adenylo-succinate + phosphate + GDP | CCO-CYTOSOL | 6.3.4.4 | blongannot.CDS.2135 | -
AMPSYN_RXN: AMPSYN-RXN | adenylo-succinate → fumarate + AMP | CCO-CYTOSOL | 4.3.2.2 | blongannot.CDS.3517 | -
GDPKIN_RXN: GDPKIN-RXN | GDP + ATP → GTP + ADP | CCO-CYTOSOL | 2.7.4.6 | - | -
ADENYL_KIN_RXN: ADENYL-KIN-RXN | ATP + AMP → 2 ADP | CCO-CYTOSOL | 2.7.4.3 | blongannot.CDS.3717 | -